One subsystem of HMR_ecModel (SysBioChalmers/EnzymeConstrained_humanModels), a genome-scale metabolic model of an organism or community that the file does not name: 23767 reactions (part 60 of 108).
The model file names no subsystems; reactions are grouped by the subsystem or pathway that their identifiers have in BiGG, VMH, KEGG or MetaCyc, so a group may be only a fragment of its pathway.

reaction | equation | compartment | EC | gene rule | PMID
(No16) | 0.000252525 prot_Q5R387 [extracellular] + pmet_HMR_7603 [cytosol] -> 1-(1-alkenyl)-sn-glycero-3-phosphoethanolamine [cytosol] + fatty acid-LD-TG2 pool [cytosol] | several | - | - | -
(No17) | 1.32749e-08 prot_Q3MJ16 [extracellular] + pmet_HMR_7603 [cytosol] -> 1-(1-alkenyl)-sn-glycero-3-phosphoethanolamine [cytosol] + fatty acid-LD-TG2 pool [cytosol] | several | - | - | -
(No18) | 1.32749e-08 prot_P14555 [extracellular] + pmet_HMR_7603 [cytosol] -> 1-(1-alkenyl)-sn-glycero-3-phosphoethanolamine [cytosol] + fatty acid-LD-TG2 pool [cytosol] | several | - | - | -
(No19) | 1.32749e-08 prot_Q9NZK7 [extracellular] + pmet_HMR_7603 [cytosol] -> 1-(1-alkenyl)-sn-glycero-3-phosphoethanolamine [cytosol] + fatty acid-LD-TG2 pool [cytosol] | several | - | - | -
(No20) | 1.32749e-08 prot_P0C869 [extracellular] + pmet_HMR_7603 [cytosol] -> 1-(1-alkenyl)-sn-glycero-3-phosphoethanolamine [cytosol] + fatty acid-LD-TG2 pool [cytosol] | several | - | - | -
(No1) | 0.00483479 prot_Q9Y6K0 [extracellular] + pmet_HMR_7604 [cytosol] -> CMP [cytosol] + O-1-alk-1-enyl-2-acyl-sn-glycero-3-phosphoethanolamine [cytosol] | several | - | - | -
(No2) | 0.00483479 prot_Q9C0D9 [extracellular] + pmet_HMR_7604 [cytosol] -> CMP [cytosol] + O-1-alk-1-enyl-2-acyl-sn-glycero-3-phosphoethanolamine [cytosol] | several | - | - | -
(No1) | 1.58912e-06 prot_Q13393 [extracellular] + pmet_HMR_7605 [cytosol] -> 2-acyl-1-(1-alkenyl)-sn-glycero-3-phosphate [cytosol] + ethanolamine [cytosol] | several | - | - | -
(No2) | 1.58912e-06 prot_Q8IV08 [extracellular] + pmet_HMR_7605 [cytosol] -> 2-acyl-1-(1-alkenyl)-sn-glycero-3-phosphate [cytosol] + ethanolamine [cytosol] | several | - | - | -
(No3) | 1.58912e-06 prot_O14939 [extracellular] + pmet_HMR_7605 [cytosol] -> 2-acyl-1-(1-alkenyl)-sn-glycero-3-phosphate [cytosol] + ethanolamine [cytosol] | several | - | - | -
(No4) | 1.58912e-06 prot_Q96BZ4 [extracellular] + pmet_HMR_7605 [cytosol] -> 2-acyl-1-(1-alkenyl)-sn-glycero-3-phosphate [cytosol] + ethanolamine [cytosol] | several | - | - | -
(No1) | 0.000179211 prot_Q8WUD6 [extracellular] + pmet_HMR_7610 [cytosol] -> 2-acetyl-1-alkyl-sn-glycero-3-phosphocholine [cytosol] + CMP [cytosol] | several | - | - | -
(No2) | 0.00483479 prot_Q9Y6K0 [extracellular] + pmet_HMR_7610 [cytosol] -> 2-acetyl-1-alkyl-sn-glycero-3-phosphocholine [cytosol] + CMP [cytosol] | several | - | - | -
(No1) | 0.00039212 prot_Q7L5N7 [extracellular] + pmet_HMR_7614 [cytosol] -> 1-radyl-2-acyl-sn-glycero-3-phosphocholine [cytosol] + CoA [cytosol] | several | - | - | -
(No2) | 0.00039212 prot_Q6P1A2 [extracellular] + pmet_HMR_7614 [cytosol] -> 1-radyl-2-acyl-sn-glycero-3-phosphocholine [cytosol] + CoA [cytosol] | several | - | - | -
(No3) | 0.00039212 prot_Q8NF37 [extracellular] + pmet_HMR_7614 [cytosol] -> 1-radyl-2-acyl-sn-glycero-3-phosphocholine [cytosol] + CoA [cytosol] | several | - | - | -
(No4) | 0.00039212 prot_Q643R3 [extracellular] + pmet_HMR_7614 [cytosol] -> 1-radyl-2-acyl-sn-glycero-3-phosphocholine [cytosol] + CoA [cytosol] | several | - | - | -
(No1) | 1.32749e-08 prot_O15496 [extracellular] + pmet_HMR_7615 [cytosol] -> 1-organyl-2-lyso-sn-glycero-3-phosphocholine [cytosol] + fatty acid-LD-TG2 pool [cytosol] | several | - | - | -
(No2) | 1.32749e-08 prot_Q9NZ20 [extracellular] + pmet_HMR_7615 [cytosol] -> 1-organyl-2-lyso-sn-glycero-3-phosphocholine [cytosol] + fatty acid-LD-TG2 pool [cytosol] | several | - | - | -
(No3) | 1.32749e-08 prot_Q9UP65 [extracellular] + pmet_HMR_7615 [cytosol] -> 1-organyl-2-lyso-sn-glycero-3-phosphocholine [cytosol] + fatty acid-LD-TG2 pool [cytosol] | several | - | - | -
(No4) | 1.32749e-08 prot_P47712 [extracellular] + pmet_HMR_7615 [cytosol] -> 1-organyl-2-lyso-sn-glycero-3-phosphocholine [cytosol] + fatty acid-LD-TG2 pool [cytosol] | several | - | - | -
(No5) | 1.32749e-08 prot_Q9UNK4 [extracellular] + pmet_HMR_7615 [cytosol] -> 1-organyl-2-lyso-sn-glycero-3-phosphocholine [cytosol] + fatty acid-LD-TG2 pool [cytosol] | several | - | - | -
(No6) | 1.32749e-08 prot_Q9BZM1 [extracellular] + pmet_HMR_7615 [cytosol] -> 1-organyl-2-lyso-sn-glycero-3-phosphocholine [cytosol] + fatty acid-LD-TG2 pool [cytosol] | several | - | - | -
(No7) | 1.32749e-08 prot_P39877 [extracellular] + pmet_HMR_7615 [cytosol] -> 1-organyl-2-lyso-sn-glycero-3-phosphocholine [cytosol] + fatty acid-LD-TG2 pool [cytosol] | several | - | - | -
(No8) | 0.000252525 prot_Q9BX93 [extracellular] + pmet_HMR_7615 [cytosol] -> 1-organyl-2-lyso-sn-glycero-3-phosphocholine [cytosol] + fatty acid-LD-TG2 pool [cytosol] | several | - | - | -
(No9) | 1.32749e-08 prot_Q9BZM2 [extracellular] + pmet_HMR_7615 [cytosol] -> 1-organyl-2-lyso-sn-glycero-3-phosphocholine [cytosol] + fatty acid-LD-TG2 pool [cytosol] | several | - | - | -
(No10) | 1.32749e-08 prot_Q86XP0 [extracellular] + pmet_HMR_7615 [cytosol] -> 1-organyl-2-lyso-sn-glycero-3-phosphocholine [cytosol] + fatty acid-LD-TG2 pool [cytosol] | several | - | - | -
(No11) | 1.32749e-08 prot_Q6P1J6 [extracellular] + pmet_HMR_7615 [cytosol] -> 1-organyl-2-lyso-sn-glycero-3-phosphocholine [cytosol] + fatty acid-LD-TG2 pool [cytosol] | several | - | - | -
(No12) | 1.32749e-08 prot_Q68DD2 [extracellular] + pmet_HMR_7615 [cytosol] -> 1-organyl-2-lyso-sn-glycero-3-phosphocholine [cytosol] + fatty acid-LD-TG2 pool [cytosol] | several | - | - | -
(No13) | 1.32749e-08 prot_P04054 [extracellular] + pmet_HMR_7615 [cytosol] -> 1-organyl-2-lyso-sn-glycero-3-phosphocholine [cytosol] + fatty acid-LD-TG2 pool [cytosol] | several | - | - | -
(No14) | 0.000252525 prot_P53816 [extracellular] + pmet_HMR_7615 [cytosol] -> 1-organyl-2-lyso-sn-glycero-3-phosphocholine [cytosol] + fatty acid-LD-TG2 pool [cytosol] | several | - | - | -
(No15) | 1.32749e-08 prot_O60733 [extracellular] + pmet_HMR_7615 [cytosol] -> 1-organyl-2-lyso-sn-glycero-3-phosphocholine [cytosol] + fatty acid-LD-TG2 pool [cytosol] | several | - | - | -
(No16) | 0.000252525 prot_Q5R387 [extracellular] + pmet_HMR_7615 [cytosol] -> 1-organyl-2-lyso-sn-glycero-3-phosphocholine [cytosol] + fatty acid-LD-TG2 pool [cytosol] | several | - | - | -
(No17) | 1.32749e-08 prot_Q3MJ16 [extracellular] + pmet_HMR_7615 [cytosol] -> 1-organyl-2-lyso-sn-glycero-3-phosphocholine [cytosol] + fatty acid-LD-TG2 pool [cytosol] | several | - | - | -
(No18) | 1.32749e-08 prot_P14555 [extracellular] + pmet_HMR_7615 [cytosol] -> 1-organyl-2-lyso-sn-glycero-3-phosphocholine [cytosol] + fatty acid-LD-TG2 pool [cytosol] | several | - | - | -
(No19) | 1.32749e-08 prot_Q9NZK7 [extracellular] + pmet_HMR_7615 [cytosol] -> 1-organyl-2-lyso-sn-glycero-3-phosphocholine [cytosol] + fatty acid-LD-TG2 pool [cytosol] | several | - | - | -
(No20) | 1.32749e-08 prot_P0C869 [extracellular] + pmet_HMR_7615 [cytosol] -> 1-organyl-2-lyso-sn-glycero-3-phosphocholine [cytosol] + fatty acid-LD-TG2 pool [cytosol] | several | - | - | -
(No1) | pmet_HMR_0024 [nucleus] + 6.49013e-05 prot_Q92793 [extracellular] -> activation-ppara [nucleus] | several | - | - | -
(No2) | pmet_HMR_0024 [nucleus] + 3.15657e-06 prot_P35398 [extracellular] -> activation-ppara [nucleus] | several | - | - | -
(No3) | pmet_HMR_0024 [nucleus] + 3.15657e-06 prot_Q6STE5 [extracellular] -> activation-ppara [nucleus] | several | - | - | -
(No4) | pmet_HMR_0024 [nucleus] + 6.49013e-05 prot_Q15788 [extracellular] -> activation-ppara [nucleus] | several | - | - | -
(No5) | pmet_HMR_0024 [nucleus] + 3.15657e-06 prot_O60907 [extracellular] -> activation-ppara [nucleus] | several | - | - | -
(No6) | pmet_HMR_0024 [nucleus] + 3.15657e-06 prot_Q14192 [extracellular] -> activation-ppara [nucleus] | several | - | - | -
(No7) | pmet_HMR_0024 [nucleus] + 6.49013e-05 prot_Q9Y6Q9 [extracellular] -> activation-ppara [nucleus] | several | - | - | -
(No8) | pmet_HMR_0024 [nucleus] + 6.02555e-06 prot_Q15648 [extracellular] -> activation-ppara [nucleus] | several | - | - | -
(No9) | pmet_HMR_0024 [nucleus] + 3.15657e-06 prot_P20393 [extracellular] -> activation-ppara [nucleus] | several | - | - | -
(No10) | pmet_HMR_0024 [nucleus] + 3.15657e-06 prot_O75182 [extracellular] -> activation-ppara [nucleus] | several | - | - | -
(No11) | pmet_HMR_0024 [nucleus] + 1.26263e-05 prot_Q9BYK8 [extracellular] -> activation-ppara [nucleus] | several | - | - | -
(No12) | pmet_HMR_0024 [nucleus] + 3.15657e-06 prot_Q9NZI5 [extracellular] -> activation-ppara [nucleus] | several | - | - | -
(No13) | 3.15657e-06 prot_Q96RS0 [extracellular] + pmet_HMR_0024 [nucleus] -> activation-ppara [nucleus] | several | - | - | -
(No14) | pmet_HMR_0024 [nucleus] + 3.15657e-06 prot_Q15596 [extracellular] -> activation-ppara [nucleus] | several | - | - | -
(No15) | pmet_HMR_0024 [nucleus] + 3.15657e-06 prot_O75376 [extracellular] -> activation-ppara [nucleus] | several | - | - | -
(No16) | 0.00771605 prot_Q86X55 [extracellular] + pmet_HMR_0024 [nucleus] -> activation-ppara [nucleus] | several | - | - | -
(No17) | pmet_HMR_0024 [nucleus] + 3.15657e-06 prot_Q15327 [extracellular] -> activation-ppara [nucleus] | several | - | - | -
(No18) | pmet_HMR_0024 [nucleus] + 3.15657e-06 prot_P07148 [extracellular] -> activation-ppara [nucleus] | several | - | - | -
(No19) | pmet_HMR_0024 [nucleus] + 3.15657e-06 prot_Q96ST3 [extracellular] -> activation-ppara [nucleus] | several | - | - | -
(No20) | pmet_HMR_0024 [nucleus] + 0.000231481 prot_O15379 [extracellular] -> activation-ppara [nucleus] | several | - | - | -
(No21) | 1.26263e-05 prot_Q3L8U1 [extracellular] + pmet_HMR_0024 [nucleus] -> activation-ppara [nucleus] | several | - | - | -
(No22) | pmet_HMR_0024 [nucleus] + 3.15657e-06 prot_Q9BZK7 [extracellular] -> activation-ppara [nucleus] | several | - | - | -
(No23) | pmet_HMR_0024 [nucleus] + 3.15657e-06 prot_P19793 [extracellular] -> activation-ppara [nucleus] | several | - | - | -
(No24) | pmet_HMR_0024 [nucleus] + 3.15657e-06 prot_Q07869 [extracellular] -> activation-ppara [nucleus] | several | - | - | -
(No25) | pmet_HMR_0024 [nucleus] + 3.15657e-06 prot_Q9Y618 [extracellular] -> activation-ppara [nucleus] | several | - | - | -
(No26) | pmet_HMR_0024 [nucleus] + 3.15657e-06 prot_Q14686 [extracellular] -> activation-ppara [nucleus] | several | - | - | -
(No1) | 2.04549e-06 prot_P48163 [extracellular] + pmet_HMR_0025 [nucleus] -> activation-ppara [cytosol] | several | - | - | -
(No2) | pmet_HMR_0025 [nucleus] + 2.04549e-06 prot_Q96RU7 [extracellular] -> activation-ppara [cytosol] | several | - | - | -
(No3) | 0.0103811 prot_Q06520 [extracellular] + pmet_HMR_0025 [nucleus] -> activation-ppara [cytosol] | several | - | - | -
(No4) | 0.000182749 prot_Q01581 [extracellular] + pmet_HMR_0025 [nucleus] -> activation-ppara [cytosol] | several | - | - | -
(No5) | pmet_HMR_0025 [nucleus] + 2.04549e-06 prot_P27469 [extracellular] -> activation-ppara [cytosol] | several | - | - | -
(No6) | 4.62963e-05 prot_Q6PCB7 [extracellular] + pmet_HMR_0025 [nucleus] -> activation-ppara [cytosol] | several | - | - | -
(No7) | pmet_HMR_0025 [nucleus] + 2.04549e-06 prot_P48060 [extracellular] -> activation-ppara [cytosol] | several | - | - | -
(No8) | pmet_HMR_0025 [nucleus] + 2.04549e-06 prot_Q9NZL6 [extracellular] -> activation-ppara [cytosol] | several | - | - | -
(No9) | pmet_HMR_0025 [nucleus] + 2.04549e-06 prot_O75509 [extracellular] -> activation-ppara [cytosol] | several | - | - | -
(No10) | pmet_HMR_0025 [nucleus] + 2.04549e-06 prot_Q8IVF5 [extracellular] -> activation-ppara [cytosol] | several | - | - | -
(No11) | pmet_HMR_0025 [nucleus] + 2.04549e-06 prot_Q99541 [extracellular] -> activation-ppara [cytosol] | several | - | - | -
(No12) | pmet_HMR_0025 [nucleus] + 2.04549e-06 prot_Q99743 [extracellular] -> activation-ppara [cytosol] | several | - | - | -
(No13) | 5.96474e-06 prot_Q16881 [extracellular] + pmet_HMR_0025 [nucleus] -> activation-ppara [cytosol] | several | - | - | -
(No1) | 8.41751e-05 prot_P37268 [extracellular] + pmet_HMR_0026 [cytosol] -> activation-ppara [endoplasmic reticulum] | several | - | - | -
(No2) | 0.0120773 prot_P04035 [extracellular] + pmet_HMR_0026 [cytosol] -> activation-ppara [endoplasmic reticulum] | several | - | - | -
(No3) | 2.26943e-06 prot_P04798 [extracellular] + pmet_HMR_0026 [cytosol] -> activation-ppara [endoplasmic reticulum] | several | - | - | -
(No4) | 2.6455e-05 prot_O60427 [extracellular] + pmet_HMR_0026 [cytosol] -> activation-ppara [endoplasmic reticulum] | several | - | - | -
(No5) | pmet_HMR_0026 [cytosol] + 0.00231481 prot_P22680 [extracellular] -> activation-ppara [endoplasmic reticulum] | several | - | - | -
(No6) | 0.000334672 prot_Q02928 [extracellular] + pmet_HMR_0026 [cytosol] -> activation-ppara [endoplasmic reticulum] | several | - | - | -
(No7) | 3.03334e-07 prot_O60656 [extracellular] + pmet_HMR_0026 [cytosol] -> activation-ppara [endoplasmic reticulum] | several | - | - | -
(No1) | 0.0138889 prot_P13196 [extracellular] + pmet_HMR_0027 [cytosol] -> activation-ppara [mitochondria] | several | - | - | -
(No2) | 0.00574384 prot_P50416 [extracellular] + pmet_HMR_0027 [cytosol] -> activation-ppara [mitochondria] | several | - | - | -
(No3) | 1.44676e-05 prot_P11310 [extracellular] + pmet_HMR_0027 [cytosol] -> activation-ppara [mitochondria] | several | - | - | -
(No4) | 0.000182749 prot_P54868 [extracellular] + pmet_HMR_0027 [cytosol] -> activation-ppara [mitochondria] | several | - | - | -
(No5) | 0.00957854 prot_P33121 [extracellular] + pmet_HMR_0027 [cytosol] -> activation-ppara [mitochondria] | several | - | - | -
(No6) | 0.00574384 prot_P23786 [extracellular] + pmet_HMR_0027 [cytosol] -> activation-ppara [mitochondria] | several | - | - | -
(No1) | 12.8601 prot_Q15067 [extracellular] + pmet_HMR_0028 [cytosol] -> activation-ppara [peroxisome] | several | - | - | -
(No2) | pmet_HMR_0028 [cytosol] + 12.8601 prot_O75192 [extracellular] -> activation-ppara [peroxisome] | several | - | - | -
(No1) | pmet_HMR_0029 [cytosol] + 3.24507e-05 prot_P21439 [extracellular] -> activation-ppara [extracellular] | several | - | - | -
(No2) | pmet_HMR_0029 [cytosol] + 3.24507e-05 prot_Q6Q788 [extracellular] -> activation-ppara [extracellular] | several | - | - | -
(No3) | pmet_HMR_0029 [cytosol] + 3.24507e-05 prot_P02647 [extracellular] -> activation-ppara [extracellular] | several | - | - | -
(No4) | pmet_HMR_0029 [cytosol] + 3.24507e-05 prot_P29279 [extracellular] -> activation-ppara [extracellular] | several | - | - | -
(No5) | pmet_HMR_0029 [cytosol] + 3.24507e-05 prot_P16671 [extracellular] -> activation-ppara [extracellular] | several | - | - | -
(No6) | pmet_HMR_0029 [cytosol] + 3.24507e-05 prot_P01019 [extracellular] -> activation-ppara [extracellular] | several | - | - | -
(No7) | pmet_HMR_0029 [cytosol] + 3.24507e-05 prot_P02652 [extracellular] -> activation-ppara [extracellular] | several | - | - | -
(No8) | pmet_HMR_0029 [cytosol] + 3.24507e-05 prot_O95477 [extracellular] -> activation-ppara [extracellular] | several | - | - | -
(No9) | pmet_HMR_0029 [cytosol] + 3.24507e-05 prot_Q9BY76 [extracellular] -> activation-ppara [extracellular] | several | - | - | -
(No1) | pmet_HMR_0030 [cytosol] + 8.81834e-05 prot_Q16654 [extracellular] -> activation-ppara [nucleus] | several | - | - | -
(No2) | 3.24507e-05 prot_P21439 [extracellular] + pmet_HMR_0030 [cytosol] -> activation-ppara [nucleus] | several | - | - | -
(No3) | pmet_HMR_0030 [cytosol] + 6.61376e-11 prot_P25445 [extracellular] -> activation-ppara [nucleus] | several | - | - | -
(No4) | pmet_HMR_0030 [cytosol] + 6.61376e-11 prot_P36956 [extracellular] -> activation-ppara [nucleus] | several | - | - | -
(No5) | 0.000793651 prot_O00767 [extracellular] + pmet_HMR_0030 [cytosol] -> activation-ppara [nucleus] | several | - | - | -
(No6) | pmet_HMR_0030 [cytosol] + 6.61376e-11 prot_P55058 [extracellular] -> activation-ppara [nucleus] | several | - | - | -
(No7) | 0.0103811 prot_Q06520 [extracellular] + pmet_HMR_0030 [cytosol] -> activation-ppara [nucleus] | several | - | - | -
(No8) | pmet_HMR_0030 [cytosol] + 6.61376e-11 prot_P83916 [extracellular] -> activation-ppara [nucleus] | several | - | - | -
(No9) | 0.00574384 prot_P50416 [extracellular] + pmet_HMR_0030 [cytosol] -> activation-ppara [nucleus] | several | - | - | -
(No10) | 6.61376e-11 prot_Q6Q788 [extracellular] + pmet_HMR_0030 [cytosol] -> activation-ppara [nucleus] | several | - | - | -
(No11) | 1.52877e-07 prot_Q08426 [extracellular] + pmet_HMR_0030 [cytosol] -> activation-ppara [nucleus] | several | - | - | -
(No12) | 1.44676e-05 prot_P11310 [extracellular] + pmet_HMR_0030 [cytosol] -> activation-ppara [nucleus] | several | - | - | -
(No13) | 6.61376e-11 prot_P02647 [extracellular] + pmet_HMR_0030 [cytosol] -> activation-ppara [nucleus] | several | - | - | -
(No14) | 4.62963e-05 prot_Q6PCB7 [extracellular] + pmet_HMR_0030 [cytosol] -> activation-ppara [nucleus] | several | - | - | -
(No15) | 0.000182749 prot_P54868 [extracellular] + pmet_HMR_0030 [cytosol] -> activation-ppara [nucleus] | several | - | - | -
(No16) | 0.00734085 prot_O95864 [extracellular] + pmet_HMR_0030 [cytosol] -> activation-ppara [nucleus] | several | - | - | -
(No17) | 6.61376e-11 prot_P16671 [extracellular] + pmet_HMR_0030 [cytosol] -> activation-ppara [nucleus] | several | - | - | -
(No18) | pmet_HMR_0030 [cytosol] + 6.61376e-11 prot_P55157 [extracellular] -> activation-ppara [nucleus] | several | - | - | -
(No19) | 6.61376e-11 prot_Q99541 [extracellular] + pmet_HMR_0030 [cytosol] -> activation-ppara [nucleus] | several | - | - | -
(No20) | 2.6455e-05 prot_O60427 [extracellular] + pmet_HMR_0030 [cytosol] -> activation-ppara [nucleus] | several | - | - | -
(No21) | 0.00957854 prot_P33121 [extracellular] + pmet_HMR_0030 [cytosol] -> activation-ppara [nucleus] | several | - | - | -
(No22) | 3.03334e-07 prot_P06133 [extracellular] + pmet_HMR_0030 [cytosol] -> activation-ppara [nucleus] | several | - | - | -
(No23) | 0.00574384 prot_P23786 [extracellular] + pmet_HMR_0030 [cytosol] -> activation-ppara [nucleus] | several | - | - | -
(No24) | 6.61376e-11 prot_P02652 [extracellular] + pmet_HMR_0030 [cytosol] -> activation-ppara [nucleus] | several | - | - | -
(No25) | 12.8601 prot_Q15067 [extracellular] + pmet_HMR_0030 [cytosol] -> activation-ppara [nucleus] | several | - | - | -
(No26) | 6.61376e-11 prot_P07148 [extracellular] + pmet_HMR_0030 [cytosol] -> activation-ppara [nucleus] | several | - | - | -
(No27) | 6.61376e-11 prot_O95477 [extracellular] + pmet_HMR_0030 [cytosol] -> activation-ppara [nucleus] | several | - | - | -
(No28) | pmet_HMR_0030 [cytosol] + 6.61376e-11 prot_O60240 [extracellular] -> activation-ppara [nucleus] | several | - | - | -
(No29) | 6.61376e-11 prot_O75192 [extracellular] + pmet_HMR_0030 [cytosol] -> activation-ppara [nucleus] | several | - | - | -
(No30) | 4.62963e-05 prot_Q6P1M0 [extracellular] + pmet_HMR_0030 [cytosol] -> activation-ppara [nucleus] | several | - | - | -
(No31) | 9.00901e-07 prot_P21695 [extracellular] + pmet_HMR_0030 [cytosol] -> activation-ppara [nucleus] | several | - | - | -
(No32) | 6.61376e-11 prot_Q9BY76 [extracellular] + pmet_HMR_0030 [cytosol] -> activation-ppara [nucleus] | several | - | - | -
(No33) | 6.61376e-11 prot_P49327 [extracellular] + pmet_HMR_0030 [cytosol] -> activation-ppara [nucleus] | several | - | - | -
(No34) | 5.76358e-07 prot_P06858 [extracellular] + pmet_HMR_0030 [cytosol] -> activation-ppara [nucleus] | several | - | - | -
(No35) | pmet_HMR_0030 [cytosol] + 6.61376e-11 prot_O60543 [extracellular] -> activation-ppara [nucleus] | several | - | - | -
(No36) | 4.16667e-08 prot_Q96AD5 [extracellular] + pmet_HMR_0030 [cytosol] -> activation-ppara [nucleus] | several | - | - | -
(No37) | 0.031746 prot_O75907 [extracellular] + pmet_HMR_0030 [cytosol] -> activation-ppara [nucleus] | several | - | - | -
(No38) | pmet_HMR_0030 [cytosol] + 0.0163399 prot_Q13087 [extracellular] -> activation-ppara [nucleus] | several | - | - | -
(No39) | 0.000334672 prot_Q02928 [extracellular] + pmet_HMR_0030 [cytosol] -> activation-ppara [nucleus] | several | - | - | -
(No1) | pmet_HMR_7200 [endoplasmic reticulum] + 0.00765228 prot_Q9H1B5 [extracellular] -> UDP [endoplasmic reticulum] + Xyl-L-Ser-[protein] [endoplasmic reticulum] | several | - | - | -
(No2) | pmet_HMR_7200 [endoplasmic reticulum] + 0.00765228 prot_Q86Y38 [extracellular] -> UDP [endoplasmic reticulum] + Xyl-L-Ser-[protein] [endoplasmic reticulum] | several | - | - | -
(No1) | UDP-galactose [Golgi apparatus] + Xyl-L-Ser-[protein] [Golgi apparatus] + 5.46162e-08 prot_Q9UBV7 [extracellular] -> Gal-Xyl-L-Ser-[protein] [Golgi apparatus] + UDP [Golgi apparatus] | several | - | - | -
(No1) | Gal-Xyl-L-Ser-[protein] [Golgi apparatus] + UDP-galactose [Golgi apparatus] + 5.46162e-08 prot_Q96L58 [extracellular] -> Gal2-Xyl-L-Ser-[protein] [Golgi apparatus] + UDP [Golgi apparatus] | several | - | - | -
(No1) | pmet_HMR_7205 [Golgi apparatus] + 0.000130719 prot_Q9P2W7 [extracellular] -> 3-beta-D-glucuronosyl-3-beta-D-galactosyl-4-beta-D-galactosyl-O-beta-D-xylosylprotein [Golgi apparatus] + UDP [Golgi apparatus] | several | - | - | -
(No2) | pmet_HMR_7205 [Golgi apparatus] + 0.000130719 prot_Q9NPZ5 [extracellular] -> 3-beta-D-glucuronosyl-3-beta-D-galactosyl-4-beta-D-galactosyl-O-beta-D-xylosylprotein [Golgi apparatus] + UDP [Golgi apparatus] | several | - | - | -
(No3) | pmet_HMR_7205 [Golgi apparatus] + 0.000130719 prot_O94766 [extracellular] -> 3-beta-D-glucuronosyl-3-beta-D-galactosyl-4-beta-D-galactosyl-O-beta-D-xylosylprotein [Golgi apparatus] + UDP [Golgi apparatus] | several | - | - | -
(No1) | pmet_HMR_7206 [Golgi apparatus] + 8.00512e-05 prot_Q8TDX6 [extracellular] -> chondroitin sulfate precursor (GalNAc-GlcA-(Gal)2-Xyl-L-Ser (protein)) [Golgi apparatus] + UDP [Golgi apparatus] | several | - | - | -
(No2) | pmet_HMR_7206 [Golgi apparatus] + 8.00512e-05 prot_Q8N6G5 [extracellular] -> chondroitin sulfate precursor (GalNAc-GlcA-(Gal)2-Xyl-L-Ser (protein)) [Golgi apparatus] + UDP [Golgi apparatus] | several | - | - | -
(No1) | pmet_HMR_7207 [Golgi apparatus] + 0.000298686 prot_O43909 [extracellular] -> heparan sulfate, precursor 1 [Golgi apparatus] + UDP [Golgi apparatus] | several | - | - | -
(No2) | pmet_HMR_7207 [Golgi apparatus] + 0.000298686 prot_Q9UBQ6 [extracellular] -> heparan sulfate, precursor 1 [Golgi apparatus] + UDP [Golgi apparatus] | several | - | - | -
(No1) | pmet_HMR_7208 [Golgi apparatus] + 5.08751e-08 prot_Q93063 [extracellular] -> heparan sulfate, precursor 2 [Golgi apparatus] + UDP [Golgi apparatus] | several | - | - | -
(No2) | pmet_HMR_7208 [Golgi apparatus] + 5.08751e-08 prot_Q16394 [extracellular] -> heparan sulfate, precursor 2 [Golgi apparatus] + UDP [Golgi apparatus] | several | - | - | -
(No1) | 0.000298686 prot_O43909 [extracellular] + pmet_HMR_7209 [Golgi apparatus] -> heparan sulfate, precursor 3 [Golgi apparatus] + UDP [Golgi apparatus] | several | - | - | -
(No2) | 0.000298686 prot_Q93063 [extracellular] + pmet_HMR_7209 [Golgi apparatus] -> heparan sulfate, precursor 3 [Golgi apparatus] + UDP [Golgi apparatus] | several | - | - | -
(No3) | pmet_HMR_7209 [Golgi apparatus] + 0.000298686 prot_Q92935 [extracellular] -> heparan sulfate, precursor 3 [Golgi apparatus] + UDP [Golgi apparatus] | several | - | - | -
(No4) | 0.000298686 prot_Q16394 [extracellular] + pmet_HMR_7209 [Golgi apparatus] -> heparan sulfate, precursor 3 [Golgi apparatus] + UDP [Golgi apparatus] | several | - | - | -
(No1) | 5.08751e-08 prot_Q93063 [extracellular] + pmet_HMR_7210 [Golgi apparatus] -> heparan sulfate, precursor 4 [Golgi apparatus] + UDP [Golgi apparatus] | several | - | - | -
(No2) | 5.08751e-08 prot_Q16394 [extracellular] + pmet_HMR_7210 [Golgi apparatus] -> heparan sulfate, precursor 4 [Golgi apparatus] + UDP [Golgi apparatus] | several | - | - | -
(No1) | 0.000298686 prot_O43909 [extracellular] + pmet_HMR_7211 [Golgi apparatus] -> heparan sulfate, precursor 5 [Golgi apparatus] + UDP [Golgi apparatus] | several | - | - | -
(No2) | 0.000298686 prot_Q93063 [extracellular] + pmet_HMR_7211 [Golgi apparatus] -> heparan sulfate, precursor 5 [Golgi apparatus] + UDP [Golgi apparatus] | several | - | - | -
(No3) | 0.000298686 prot_Q92935 [extracellular] + pmet_HMR_7211 [Golgi apparatus] -> heparan sulfate, precursor 5 [Golgi apparatus] + UDP [Golgi apparatus] | several | - | - | -
(No4) | 0.000298686 prot_Q16394 [extracellular] + pmet_HMR_7211 [Golgi apparatus] -> heparan sulfate, precursor 5 [Golgi apparatus] + UDP [Golgi apparatus] | several | - | - | -
(No1) | 5.08751e-08 prot_Q93063 [extracellular] + pmet_HMR_7212 [Golgi apparatus] -> heparan sulfate, precursor 6 [Golgi apparatus] + UDP [Golgi apparatus] | several | - | - | -
(No2) | 5.08751e-08 prot_Q16394 [extracellular] + pmet_HMR_7212 [Golgi apparatus] -> heparan sulfate, precursor 6 [Golgi apparatus] + UDP [Golgi apparatus] | several | - | - | -
(No1) | 0.000298686 prot_O43909 [extracellular] + pmet_HMR_7213 [Golgi apparatus] -> heparan sulfate, precursor 7 [Golgi apparatus] + UDP [Golgi apparatus] | several | - | - | -
(No2) | 0.000298686 prot_Q93063 [extracellular] + pmet_HMR_7213 [Golgi apparatus] -> heparan sulfate, precursor 7 [Golgi apparatus] + UDP [Golgi apparatus] | several | - | - | -
(No3) | 0.000298686 prot_Q92935 [extracellular] + pmet_HMR_7213 [Golgi apparatus] -> heparan sulfate, precursor 7 [Golgi apparatus] + UDP [Golgi apparatus] | several | - | - | -
(No4) | 0.000298686 prot_Q16394 [extracellular] + pmet_HMR_7213 [Golgi apparatus] -> heparan sulfate, precursor 7 [Golgi apparatus] + UDP [Golgi apparatus] | several | - | - | -
(No1) | 5.08751e-08 prot_Q93063 [extracellular] + pmet_HMR_7214 [Golgi apparatus] -> heparan sulfate, precursor 8 [Golgi apparatus] + UDP [Golgi apparatus] | several | - | - | -
(No2) | 5.08751e-08 prot_Q16394 [extracellular] + pmet_HMR_7214 [Golgi apparatus] -> heparan sulfate, precursor 8 [Golgi apparatus] + UDP [Golgi apparatus] | several | - | - | -
(No1) | 0.000298686 prot_O43909 [extracellular] + pmet_HMR_7215 [Golgi apparatus] -> heparan sulfate, precursor 9 [Golgi apparatus] + UDP [Golgi apparatus] | several | - | - | -
(No2) | 0.000298686 prot_Q93063 [extracellular] + pmet_HMR_7215 [Golgi apparatus] -> heparan sulfate, precursor 9 [Golgi apparatus] + UDP [Golgi apparatus] | several | - | - | -
(No3) | 0.000298686 prot_Q92935 [extracellular] + pmet_HMR_7215 [Golgi apparatus] -> heparan sulfate, precursor 9 [Golgi apparatus] + UDP [Golgi apparatus] | several | - | - | -
(No4) | 0.000298686 prot_Q16394 [extracellular] + pmet_HMR_7215 [Golgi apparatus] -> heparan sulfate, precursor 9 [Golgi apparatus] + UDP [Golgi apparatus] | several | - | - | -
(No1) | 8.81135e-05 prot_P52848 [extracellular] + pmet_HMR_7216 [Golgi apparatus] -> 4 acetate [Golgi apparatus] + heparan sulfate, precursor 10 [Golgi apparatus] + 4 PAP [Golgi apparatus] | several | - | - | -
(No1) | heparan sulfate, precursor 10 [Golgi apparatus] + 4.48029e-07 prot_O94923 [extracellular] -> heparan sulfate, precursor 11 [Golgi apparatus] | several | - | - | -
(No1) | heparan sulfate, precursor 11 [Golgi apparatus] + 2 PAPS [Golgi apparatus] + 0.000534188 prot_Q7LGA3 [extracellular] -> heparan sulfate, precursor 12 [Golgi apparatus] + 2 PAP [Golgi apparatus] | several | - | - | -
(No2) | 8.81135e-05 prot_Q9H3R1 [extracellular] + pmet_HMR_7216 [Golgi apparatus] -> 4 acetate [Golgi apparatus] + heparan sulfate, precursor 10 [Golgi apparatus] + 4 PAP [Golgi apparatus] | several | - | - | -
(No3) | 8.81135e-05 prot_O95803 [extracellular] + pmet_HMR_7216 [Golgi apparatus] -> 4 acetate [Golgi apparatus] + heparan sulfate, precursor 10 [Golgi apparatus] + 4 PAP [Golgi apparatus] | several | - | - | -
(No4) | 8.81135e-05 prot_P52849 [extracellular] + pmet_HMR_7216 [Golgi apparatus] -> 4 acetate [Golgi apparatus] + heparan sulfate, precursor 10 [Golgi apparatus] + 4 PAP [Golgi apparatus] | several | - | - | -
(No1) | 0.000534188 prot_O60243 [extracellular] + pmet_HMR_7219 [Golgi apparatus] -> heparan sulfate, precursor 13 [Golgi apparatus] + 3 PAP [Golgi apparatus] | several | - | - | -
(No2) | 0.000534188 prot_Q96MM7 [extracellular] + pmet_HMR_7219 [Golgi apparatus] -> heparan sulfate, precursor 13 [Golgi apparatus] + 3 PAP [Golgi apparatus] | several | - | - | -
(No3) | 0.000534188 prot_Q8IZP7 [extracellular] + pmet_HMR_7219 [Golgi apparatus] -> heparan sulfate, precursor 13 [Golgi apparatus] + 3 PAP [Golgi apparatus] | several | - | - | -
(No1) | pmet_HMR_7220 [Golgi apparatus] + 0.000534188 prot_O14792 [extracellular] -> heparan sulfate, precursor 14 [Golgi apparatus] + PAP [Golgi apparatus] | several | - | - | -
(No2) | pmet_HMR_7220 [Golgi apparatus] + 0.000534188 prot_Q9Y661 [extracellular] -> heparan sulfate, precursor 14 [Golgi apparatus] + PAP [Golgi apparatus] | several | - | - | -
(No3) | pmet_HMR_7220 [Golgi apparatus] + 0.000534188 prot_Q96QI5 [extracellular] -> heparan sulfate, precursor 14 [Golgi apparatus] + PAP [Golgi apparatus] | several | - | - | -
(No1) | pmet_HMR_7221 [Golgi apparatus] + 0.000534188 prot_Q9Y278 [extracellular] -> heparan sulfate, precursor 15 [Golgi apparatus] + PAP [Golgi apparatus] | several | - | - | -
(No2) | 0.000534188 prot_Q9Y661 [extracellular] + pmet_HMR_7221 [Golgi apparatus] -> heparan sulfate, precursor 15 [Golgi apparatus] + PAP [Golgi apparatus] | several | - | - | -
(No3) | 0.000534188 prot_Q96QI5 [extracellular] + pmet_HMR_7221 [Golgi apparatus] -> heparan sulfate, precursor 15 [Golgi apparatus] + PAP [Golgi apparatus] | several | - | - | -
(No1) | 0.000534188 prot_O14792 [extracellular] + pmet_HMR_7222 [Golgi apparatus] -> heparan sulfate proteoglycan [Golgi apparatus] + PAP [Golgi apparatus] | several | - | - | -
(No2) | pmet_HMR_7222 [Golgi apparatus] + 0.000534188 prot_Q9Y662 [extracellular] -> heparan sulfate proteoglycan [Golgi apparatus] + PAP [Golgi apparatus] | several | - | - | -
(No3) | pmet_HMR_7222 [Golgi apparatus] + 0.000534188 prot_Q9Y663 [extracellular] -> heparan sulfate proteoglycan [Golgi apparatus] + PAP [Golgi apparatus] | several | - | - | -
(No4) | 0.000534188 prot_Q96QI5 [extracellular] + pmet_HMR_7222 [Golgi apparatus] -> heparan sulfate proteoglycan [Golgi apparatus] + PAP [Golgi apparatus] | several | - | - | -
(No5) | 0.000534188 prot_Q9Y661 [extracellular] + pmet_HMR_7222 [Golgi apparatus] -> heparan sulfate proteoglycan [Golgi apparatus] + PAP [Golgi apparatus] | several | - | - | -
(No1) | pmet_HMR_7491 [Golgi apparatus] + 55.5556 prot_Q9NRB3 [extracellular] -> chondroitin sulfate A (GalNAc4S-GlcA), B (IdoA2S-GalNAc4S), and E (GalNAc4,6diS-GlcA), precursor 1 [Golgi apparatus] + 2 PAP [Golgi apparatus] | several | - | - | -
(No1) | chondroitin sulfate A (GalNAc4S-GlcA), B (IdoA2S-GalNAc4S), and E (GalNAc4,6diS-GlcA), precursor 1 [Golgi apparatus] + 2 PAPS [Golgi apparatus] + 0.000534188 prot_Q9NS84 [extracellular] -> chondroitin sulfate E (GalNAc4,6diS-GlcA), precursor 2 [Golgi apparatus] + 2 PAP [Golgi apparatus] | several | - | - | -
(No2) | pmet_HMR_7491 [Golgi apparatus] + 0.000534188 prot_Q8NCH0 [extracellular] -> chondroitin sulfate A (GalNAc4S-GlcA), B (IdoA2S-GalNAc4S), and E (GalNAc4,6diS-GlcA), precursor 1 [Golgi apparatus] + 2 PAP [Golgi apparatus] | several | - | - | -
(No3) | pmet_HMR_7491 [Golgi apparatus] + 55.5556 prot_Q9NPF2 [extracellular] -> chondroitin sulfate A (GalNAc4S-GlcA), B (IdoA2S-GalNAc4S), and E (GalNAc4,6diS-GlcA), precursor 1 [Golgi apparatus] + 2 PAP [Golgi apparatus] | several | - | - | -
(No4) | pmet_HMR_7491 [Golgi apparatus] + 55.5556 prot_Q8NET6 [extracellular] -> chondroitin sulfate A (GalNAc4S-GlcA), B (IdoA2S-GalNAc4S), and E (GalNAc4,6diS-GlcA), precursor 1 [Golgi apparatus] + 2 PAP [Golgi apparatus] | several | - | - | -
(No1) | pmet_HMR_7493 [Golgi apparatus] + 5.08751e-08 prot_Q9P2E5 [extracellular] -> chondroitin sulfate E (GalNAc4,6diS-GlcA), precursor 3 [Golgi apparatus] + UDP [Golgi apparatus] | several | - | - | -
(No2) | pmet_HMR_7493 [Golgi apparatus] + 0.0608539 prot_Q8IZ52 [extracellular] -> chondroitin sulfate E (GalNAc4,6diS-GlcA), precursor 3 [Golgi apparatus] + UDP [Golgi apparatus] | several | - | - | -
(No3) | pmet_HMR_7493 [Golgi apparatus] + 0.0608539 prot_Q86X52 [extracellular] -> chondroitin sulfate E (GalNAc4,6diS-GlcA), precursor 3 [Golgi apparatus] + UDP [Golgi apparatus] | several | - | - | -
(No1) | 0.0608539 prot_Q8IZ52 [extracellular] + pmet_HMR_7494 [Golgi apparatus] -> chondroitin sulfate E (GalNAc4,6diS-GlcA), precursor 4 [Golgi apparatus] + UDP [Golgi apparatus] | several | - | - | -
(No2) | 0.0608539 prot_Q86X52 [extracellular] + pmet_HMR_7494 [Golgi apparatus] -> chondroitin sulfate E (GalNAc4,6diS-GlcA), precursor 4 [Golgi apparatus] + UDP [Golgi apparatus] | several | - | - | -
(No3) | 0.000298686 prot_Q8TDX6 [extracellular] + pmet_HMR_7494 [Golgi apparatus] -> chondroitin sulfate E (GalNAc4,6diS-GlcA), precursor 4 [Golgi apparatus] + UDP [Golgi apparatus] | several | - | - | -
(No4) | 0.000298686 prot_Q8N6G5 [extracellular] + pmet_HMR_7494 [Golgi apparatus] -> chondroitin sulfate E (GalNAc4,6diS-GlcA), precursor 4 [Golgi apparatus] + UDP [Golgi apparatus] | several | - | - | -
(No5) | 0.0608539 prot_Q9P2E5 [extracellular] + pmet_HMR_7494 [Golgi apparatus] -> chondroitin sulfate E (GalNAc4,6diS-GlcA), precursor 4 [Golgi apparatus] + UDP [Golgi apparatus] | several | - | - | -
(No1) | 5.08751e-08 prot_Q9P2E5 [extracellular] + pmet_HMR_7495 [Golgi apparatus] -> chondroitin sulfate A (GalNAc4S-GlcA) and B (IdoA2S-GalNAc4S), precursor 2 [Golgi apparatus] + UDP [Golgi apparatus] | several | - | - | -
(No2) | 0.0608539 prot_Q8IZ52 [extracellular] + pmet_HMR_7495 [Golgi apparatus] -> chondroitin sulfate A (GalNAc4S-GlcA) and B (IdoA2S-GalNAc4S), precursor 2 [Golgi apparatus] + UDP [Golgi apparatus] | several | - | - | -
(No3) | 0.0608539 prot_Q86X52 [extracellular] + pmet_HMR_7495 [Golgi apparatus] -> chondroitin sulfate A (GalNAc4S-GlcA) and B (IdoA2S-GalNAc4S), precursor 2 [Golgi apparatus] + UDP [Golgi apparatus] | several | - | - | -
(No1) | 0.0608539 prot_Q8IZ52 [extracellular] + pmet_HMR_7496 [Golgi apparatus] -> chondroitin sulfate A (GalNAc4S-GlcA) and B (IdoA2S-GalNAc4S), precursor 3 [Golgi apparatus] + UDP [Golgi apparatus] | several | - | - | -
(No2) | 0.0608539 prot_Q86X52 [extracellular] + pmet_HMR_7496 [Golgi apparatus] -> chondroitin sulfate A (GalNAc4S-GlcA) and B (IdoA2S-GalNAc4S), precursor 3 [Golgi apparatus] + UDP [Golgi apparatus] | several | - | - | -
(No3) | 0.000298686 prot_Q8TDX6 [extracellular] + pmet_HMR_7496 [Golgi apparatus] -> chondroitin sulfate A (GalNAc4S-GlcA) and B (IdoA2S-GalNAc4S), precursor 3 [Golgi apparatus] + UDP [Golgi apparatus] | several | - | - | -
(No4) | 0.000298686 prot_Q8N6G5 [extracellular] + pmet_HMR_7496 [Golgi apparatus] -> chondroitin sulfate A (GalNAc4S-GlcA) and B (IdoA2S-GalNAc4S), precursor 3 [Golgi apparatus] + UDP [Golgi apparatus] | several | - | - | -
(No5) | 0.0608539 prot_Q9P2E5 [extracellular] + pmet_HMR_7496 [Golgi apparatus] -> chondroitin sulfate A (GalNAc4S-GlcA) and B (IdoA2S-GalNAc4S), precursor 3 [Golgi apparatus] + UDP [Golgi apparatus] | several | - | - | -
(No1) | 55.5556 prot_Q9NRB3 [extracellular] + pmet_HMR_7498 [Golgi apparatus] -> chondroitin sulfate A (GalNAc4S-GlcA) proteoglycan [Golgi apparatus] + PAP [Golgi apparatus] | several | - | - | -
(No2) | 0.000534188 prot_Q8NCH0 [extracellular] + pmet_HMR_7498 [Golgi apparatus] -> chondroitin sulfate A (GalNAc4S-GlcA) proteoglycan [Golgi apparatus] + PAP [Golgi apparatus] | several | - | - | -
(No3) | 55.5556 prot_Q9NPF2 [extracellular] + pmet_HMR_7498 [Golgi apparatus] -> chondroitin sulfate A (GalNAc4S-GlcA) proteoglycan [Golgi apparatus] + PAP [Golgi apparatus] | several | - | - | -
(No4) | 55.5556 prot_Q8NET6 [extracellular] + pmet_HMR_7498 [Golgi apparatus] -> chondroitin sulfate A (GalNAc4S-GlcA) proteoglycan [Golgi apparatus] + PAP [Golgi apparatus] | several | - | - | -
(No1) | 55.5556 prot_Q9NRB3 [extracellular] + pmet_HMR_7509 [Golgi apparatus] -> chondroitin sulfate B (IdoA2S-GalNAc4s), precursor 5 [Golgi apparatus] + PAP [Golgi apparatus] | several | - | - | -
(No2) | 0.000534188 prot_Q8NCH0 [extracellular] + pmet_HMR_7509 [Golgi apparatus] -> chondroitin sulfate B (IdoA2S-GalNAc4s), precursor 5 [Golgi apparatus] + PAP [Golgi apparatus] | several | - | - | -
(No3) | 55.5556 prot_Q9NPF2 [extracellular] + pmet_HMR_7509 [Golgi apparatus] -> chondroitin sulfate B (IdoA2S-GalNAc4s), precursor 5 [Golgi apparatus] + PAP [Golgi apparatus] | several | - | - | -
(No4) | 55.5556 prot_Q8NET6 [extracellular] + pmet_HMR_7509 [Golgi apparatus] -> chondroitin sulfate B (IdoA2S-GalNAc4s), precursor 5 [Golgi apparatus] + PAP [Golgi apparatus] | several | - | - | -
(No1) | pmet_HMR_7510 [Golgi apparatus] + 2.31481e-08 prot_Q9UL01 [extracellular] -> chondroitin sulfate B - dermatan sulfate (IdoA2S-GalNAc4S) proteoglycan [Golgi apparatus] + PAP [Golgi apparatus] | several | - | - | -
(No2) | 0.000534188 prot_Q9Y2C2 [extracellular] + pmet_HMR_7510 [Golgi apparatus] -> chondroitin sulfate B - dermatan sulfate (IdoA2S-GalNAc4S) proteoglycan [Golgi apparatus] + PAP [Golgi apparatus] | several | - | - | -
(No1) | pmet_HMR_7519 [Golgi apparatus] + 0.000534188 prot_Q7LGC8 [extracellular] -> chondroitin sulfate C (GalNAc6S-GlcA) and D (GlcNAc6S-GlcA2S), precursor 1 [Golgi apparatus] + 2 PAP [Golgi apparatus] | several | - | - | -
(No1) | chondroitin sulfate C (GalNAc6S-GlcA) and D (GlcNAc6S-GlcA2S), precursor 1 [Golgi apparatus] + PAPS [Golgi apparatus] + 0.000534188 prot_Q9Y2C2 [extracellular] -> chondroitin sulfate D (GlcNAc6S-GlcA2S) precursor 2 [Golgi apparatus] + PAP [Golgi apparatus] | several | - | - | -
(No2) | 0.000534188 prot_Q9NS84 [extracellular] + pmet_HMR_7519 [Golgi apparatus] -> chondroitin sulfate C (GalNAc6S-GlcA) and D (GlcNAc6S-GlcA2S), precursor 1 [Golgi apparatus] + 2 PAP [Golgi apparatus] | several | - | - | -

Subsystem: Transport